Phenylpropanoid biosynthesis in Escherichia coli KTE40
Subsystem of AGORA2 Escherichia coli KTE40, a genome-scale metabolic model of Escherichia coli KTE40, version 2.01. It holds 4 reactions and 2 genes.

reaction | equation | compartment | EC | gene rule | PMID
CALDHOR: Coniferyl aldehyde:NADP oxidoreductase | Coniferaldehyde + H2O + NADP+ <=> Ferulate + 2 H+ + NADPH | cytosol | - | WGA_RS06580 or WP_001299679.1 | -
CALDOR: Coniferyl aldehyde:NAD oxidoreductase | Coniferaldehyde + H2O + NAD+ <=> Ferulate + 2 H+ + NADH | cytosol | - | WGA_RS06580 or WP_001299679.1 | -
SALDOR: sinapoyl aldehyde:NADP oxidoreductase | H2O + NADP+ + Sinapaldehyde <=> 2 H+ + NADPH + Sinapate | cytosol | - | WGA_RS06580 or WP_001299679.1 | -
SPLALDOR: sinapoyl aldehyde:NAD oxidoreductase | H2O + NAD+ + Sinapaldehyde <=> 2 H+ + NADH + Sinapate | cytosol | - | WGA_RS06580 or WP_001299679.1 | -

Genes: WGA_RS06580, WP_001299679.1